KBase model GCF_000219535.2: Biotin metabolism
Organism: Brevibacillus laterosporus LMG 15441
3 reactions and 4 genes.
The model file names no subsystems; reactions are grouped by the subsystem or pathway that their identifiers have in BiGG, VMH, KEGG or MetaCyc, so a group may be only a fragment of its pathway.

reaction | equation | compartment | EC | gene rule | PMID
rxn02297_c0: 6-Carboxyhexanoyl-CoA:L-alanine C-carboxyhexanoyltransferase (decarboxylating) | L-Alanine + H+ + Pimeloyl-CoA => CoA + CO2 + 8-Amino-7-oxononanoate | cytosol | 2.3.1.47 | BRLA_RS00075 | -
rxn02312_c0: S-Adenosyl-L-methionine:8-amino-7-oxononanoate aminotransferase | S-Adenosyl-L-methionine + 8-Amino-7-oxononanoate <=> 7-8-Diaminononanoate + S-Adenosyl-4-methylthio-2-oxobutanoate | cytosol | 2.6.1.62 | BRLA_RS00090 and BRLA_RS07115 | -
rxn02277_c0: 7,8-Diaminononanoate:carbon-dioxide cyclo-ligase | ATP + CO2 + 7-8-Diaminononanoate => ADP + Phosphate + 3 H+ + Dethiobiotin | cytosol | 6.3.3.3 | BRLA_RS00085 | -

Genes: BRLA_RS00090, BRLA_RS07115, BRLA_RS00085, BRLA_RS00075